Model Exported from COBRA Toolbox (CarolinSchulte/Rlv3481-lifestyles): Purine synthesis
Organism: an organism or community that the file does not name
17 reactions and 17 genes.

reaction | equation | compartment | EC | gene rule | PMID
adenylate kinase: AMP | ATP + AMP -> 2 ADP | cytosol_0 | 2.7.4.3 | RL_RS09350 | -
amidophosphoribosyltransferase | H2O + L-Glutamine + PRPP -> PPi + L-Glutamate + 5-Phosphoribosylamine | cytosol_0 | 2.4.2.14 | RL_RS08020 | -
phosphoribosylamine--glycine ligase | ATP + Glycine + 5-Phosphoribosylamine -> ADP + Phosphate + H+ + GAR | cytosol_0 | 6.3.4.13 | RL_RS04935 | -
phosphoribosylglycinamide formyltransferase | 10-Formyltetrahydrofolate + GAR -> H+ + Tetrahydrofolate + N-Formyl-GAR | cytosol_0 | 2.1.2.2 | RL_RS08265 | -
phosphoribosylformylglycineamide synthase | H2O + ATP + L-Glutamine + N-Formyl-GAR -> ADP + Phosphate + L-Glutamate + 2 H+ + 5'-Phosphoribosylformylglycinamidine | cytosol_0 | 6.3.5.3 | RL_RS13480 | -
2-(Formamido)-N1-(5-phosphoribosyl)acetamidine cyclo-ligase | ATP + 5'-Phosphoribosylformylglycinamidine -> ADP + Phosphate + AIR | cytosol_0 | 6.3.3.1 | RL_RS08270 | -
NCAIR synthetase and NCAIR mutase | ATP + H2CO3 + AIR -> ADP + Phosphate + H+ + 5'-Phosphoribosyl-4-carboxy-5-aminoimidazole | cytosol_0 | 6.3.4.18 | RL_RS20870 and RL_RS20875 | -
phosphoribosylaminoimidazolesuccinocarboxamide synthase | ATP + L-Aspartate + 5'-Phosphoribosyl-4-carboxy-5-aminoimidazole -> ADP + Phosphate + 2 H+ + SAICAR | cytosol_0 | 6.3.2.6 | RL_RS13440 and RL_RS19990 | -
1-(5'-phosphoribosyl)-5-amino-4-(N-succinocarboxamide)-imidazole AMP-lyase | SAICAR -> Fumarate + AICAR | cytosol_0 | 4.3.2.2 | RL_RS13410 | -
phosphoribosylaminoimidazolecarboxamide formyltransferase | 10-Formyltetrahydrofolate + AICAR -> Tetrahydrofolate + FAICAR | cytosol_0 | 2.1.2.3 | RL_RS24295 | -
IMP cyclohydrolase | FAICAR -> H2O + IMP | cytosol_0 | 3.5.4.10 | RL_RS24295 | -
IMP dehydrogenase | H2O + NAD + IMP -> NADH + H+ + XMP | cytosol_0 | 1.1.1.205 | RL_RS04430 | -
GMP synthase | H2O + ATP + L-Glutamine + XMP -> PPi + AMP + L-Glutamate + 2 H+ + GMP | cytosol_0 | 6.3.5.2 | RL_RS01645 | -
guanylate kinase (GMP:dATP) | dATP + GMP -> GDP + dADP | cytosol_0 | 2.7.4.8 | RL_RS08105 | -
nucleoside disphosphate kinase: dADP | ATP + dADP -> ADP + dATP | cytosol_0 | 2.7.4.6 | RL_RS08190 | -
adenylosuccinate synthetase | GTP + L-Aspartate + IMP -> Phosphate + GDP + 2 H+ + Adenylosuccinate | cytosol_0 | 6.3.4.4 | RL_RS19430 | -
adenylosuccinate lyase | Adenylosuccinate -> AMP + Fumarate | cytosol_0 | 4.3.2.2 | RL_RS13410 | -

Genes: RL_RS09350, RL_RS08020, RL_RS13410, RL_RS24295, RL_RS04430, RL_RS19430, RL_RS08190, RL_RS01645, RL_RS04935, RL_RS08270, RL_RS08265, RL_RS13480, RL_RS13440, RL_RS19990, RL_RS20870, RL_RS20875, RL_RS08105